One subsystem of Citrobacter_youngae_Metacyc (JunGeng/Microbiota-D3), a genome-scale metabolic model of Citrobacter youngae: 10 reactions and 11 genes.

- 5-METHYL-THF-GLU-N + L-homocysteine => L-methionine + H4PteGlun in the system. cob(I)alamin-dependent methionine synthase (EC 2.1.1.13), encoded by WP_124021095.1.
- L-serine + H4PteGlun <=> glycine + (-)CH2H4folate + H2O in the system. serine hydroxymethyltransferase;5,10-methylenetetrahydrofolate:glycine hydroxymethyltransferase (EC 2.1.2.1), encoded by glyA [WP_003037627.1].
- glycine + NAD+ + H4PteGlun <=> ammonium + CO2 + (-)CH2H4folate + NADH in the system. gcv system;glycine decarboxylase;glycine cleavage complex, encoded by WP_101742751.1 or WP_124020893.1 or WP_124021864.1.
- (-)CH2H4folate + NADH + H+ => 5-METHYL-THF-GLU-N + NAD+ in the system. 5,10-methylenetetrahydrofolate reductase;methylene tetrahydrofolate reductase (EC 1.5.1.20), encoded by metF [WP_005121692.1].
- dUMP + (-)CH2H4folate => DIHYDROFOLATE-GLU-N + dTMP in the system. dTMP synthase;thymidylate synthase;5,10-methylenetetrahydrofolate:dUMP C-methyltransferase (EC 2.1.1.45), encoded by thyA [WP_005123418.1].
- DIHYDROFOLATE-GLU-N + NADPH + H+ => NADP+ + H4PteGlun in the system. dihydrofolate reductase (EC 1.5.1.3), encoded by folA [WP_003018873.1] or WP_061067866.1.
- (-)CH2H4folate + NADP+ <=> 5-10-METHENYL-THF-GLU-N + NADPH in the system. NADP-dependent methylene tetrahydrofolate dehydrogenase;NADP+-dependent methylenetetrahydrofolate dehydrogenase;NADP-dependent methylenetetrahydrofolate dehydrogenase;5,10-methylenetetrahydrofolate:NADP+ oxidoreductase (EC 1.5.1.5), encoded by folD [WP_005122057.1].
- 5-10-METHENYL-THF-GLU-N + H2O => N5-Formyl-THF-Glu-N + H+ in the system. 5,10-methenyltetrahydrofolate hydrolase, encoded by glyA [WP_003037627.1].
- ATP + N5-Formyl-THF-Glu-N => 5-10-METHENYL-THF-GLU-N + ADP + phosphate in the system. methenyltetrahydrofolate synthetase;5-formyltetrahydrofolate cycloligase;5,10-methenyltetrahydrofolate synthetase;5-formyltetrahydrofolate cyclo-ligase (EC 6.3.3.2), encoded by WP_124020897.1.
- 5-10-METHENYL-THF-GLU-N + H2O <=> FORMYL-THF-GLU-N + H+ in the system. methenyl tetrahydrofolate cyclohydrolase;methenyltetrahydrofolate cyclohydrolase;5,10-methenyltetrahydrofolate 5-hydrolase (decyclizing);5,10-methenyl-tetrahydropteroyl-[gamma-Glu] 5-hydrolase (decyclizing) (EC 3.5.4.9), encoded by folD [WP_005122057.1].

Subsystem: folate transformations II